Stanieria-Cyanosphaera (paromita98/RECONSTRUCTION-OF-GENOME-SCALE-METABOLIC-MODEL): L-methionine biosynthesis II (plants)
Organism: Stanieria cyanosphaera
10 reactions and 3 genes.

reaction | equation | compartment | EC | gene rule | PMID
rxn00566_c0: L-Cysteine hydrogen-sulfide-lyase (deaminating; pyruvate-forming) | H2O + L-Cysteine → H+ + Pyruvate + NH3 + H2S | cytosol | 4.4.1.1, 4.4.1.28 | NC_019748_1_4295754_4296686 | -
rxn01735_c0: L-Cystine L-Cysteine-lyase (deaminating) | H2O + L-Cystine ⇌ Pyruvate + NH3 + Thiocysteine | cytosol | 4.4.1.13, 4.4.1.6, 4.4.1.8 | - | -
rxn00950_c0: Cystathionine L-homocysteine-lyase (deaminating) | H2O + Cystathionine → Pyruvate + NH3 + Homocysteine | cytosol | 4.4.1.13, 4.4.1.6, 4.4.1.8 | - | -
rxn03052_c0: 5-Methyltetrahydropteroyltri-L-glutamate:L-homocysteine S-methyltransferase | Homocysteine + 5-Methyltetrahydropteroyltri-L-glutamate → L-Methionine + Tetrahydropteroyltri-L-glutamate | cytosol | 2.1.1.14 | - | -
rxn16206_c0: 5-methyltetrahydropteroyltri-L-glutamate:L-selenohomocysteine Se-methyltransferase | 5-Methyltetrahydropteroyltri-L-glutamate + Selenohomocysteine ⇌ Tetrahydropteroyltri-L-glutamate + Selenomethionine | cytosol | 2.1.1.13 | NC_019748_1_4887975_4891514 | -
rxn01300_c0: ATP:L-homoserine O-phosphotransferase | ATP + L-Homoserine → H+ + ADP + O-Phospho-L-homoserine | cytosol | 2.7.1.39 | NC_019748_1_2046626_2045721 | -
rxn03379_c0: Selenocystathionine L-homocysteine-lyase (deaminating) | H2O + Selenocystathionine → Pyruvate + NH3 + Selenohomocysteine | cytosol | 4.4.1.13, 4.4.1.6, 4.4.1.8 | - | -
rxn06282_c0: S-Alkyl-L-cysteine alkylthiol-lyase (deaminating) | H2O + H+ + S-Alkyl-L-cysteine → Pyruvate + NH3 + Alkyl thiol | cytosol | 4.4.1.13, 4.4.1.6, 4.4.1.8 | - | -
rxn06404_c0: RS-CH2-CH(NH3+)COO- thiol-lyase (deaminating) | H2O + H+ + S-Aryl-L-cysteine → Pyruvate + NH3 + RSH | cytosol | 4.4.1.13, 4.4.1.6, 4.4.1.8 | - | -
rxn15166_c0: L-cystathionine L-homocysteine-lyase (deaminating; pyruvate-forming) | H2O + (2R)-2-azaniumyl-4-{[(2R)-2-azaniumyl-2-carboxylatoethyl]sulfanyl}butanoate → Pyruvate + NH3 + Homocysteine | cytosol | 4.4.1.13, 4.4.1.6, 4.4.1.8 | - | -